Cardiolipin Biosynthesis CL(16:0/18:0/22:6(4Z,7Z,10Z,13Z,16Z,19Z)/18:0) (SMP0027146, PW028023)

Organism: Homo sapiens
Category: Metabolic

Summary
Cardiolipin (CL) is an important component of the inner mitochondrial membrane where it constitutes about 20% of the total lipid composition. It is essential for the optimal function of numerous enzymes that are involved in mitochondrial energy metabolism. (Wikipedia) Cardiolipin biosynthesis occurs mainly in the mitochondria, but there also exists an alternative synthesis route for CDP-diacylglycerol that takes place in the endoplasmic reticulum. This second route may supplement this pathway. All membrane-localized enzymes are coloured dark green in the image. First, dihydroxyacetone phosphate (or glycerone phosphate) from glycolysis is used by the cytosolic enzyme glycerol-3-phosphate dehydrogenase [NAD(+)] to synthesize sn-glycerol 3-phosphate. Second, the mitochondrial outer membrane enzyme glycerol-3-phosphate acyltransferase esterifies an acyl-group to the sn-1 position of sn-glycerol 3-phosphate to form 1-acyl-sn-glycerol 3-phosphate (lysophosphatidic acid or LPA). Third, the enzyme 1-acyl-sn-glycerol-3-phosphate acyltransferase converts LPA into phosphatidic acid (PA or 1,2-diacyl-sn-glycerol 3-phosphate) by esterifying an acyl-group to the sn-2 position of the glycerol backbone. PA is then transferred to the inner mitochondrial membrane to continue cardiolipin synthesis. Fourth, magnesium-dependent phosphatidate cytidylyltransferase catalyzes the conversion of PA into CDP-diacylglycerol. Fifth, CDP-diacylglycerol--glycerol-3-phosphate 3-phosphatidyltransferase synthesizes phosphatidylglycerophosphate (PGP). Sixth, phosphatidylglycerophosphatase and protein-tyrosine phosphatase dephosphorylates PGP to form phosphatidylglycerol (PG). Last, cardiolipin synthase catalyzes the synthesis of cardiolipin by transferring a phosphatidyl group from a second CDP-diacylglycerol to PG. It requires a divalent metal cation cofactor.

Steps
1. NADH + Dihydroxyacetone phosphate + Hydrogen Ion => NAD + Glycerol 3-phosphate; enzyme: Glycerol-3-phosphate dehydrogenase [NAD(+)], cytoplasmic (GPD1)
2. Palmityl-CoA + Glycerol 3-phosphate => Coenzyme A + LPA(16:0/0:0); enzyme: Glycerol-3-phosphate acyltransferase 1, mitochondrial (GPAM)
3. Stearoyl-CoA + LPA(16:0/0:0) => Coenzyme A + PA(16:0/18:0); enzyme: 1-acyl-sn-glycerol-3-phosphate acyltransferase epsilon (AGPAT5)
4. Cytidine triphosphate + PA(16:0/18:0) => CDP-DG(16:0/18:0) + Pyrophosphate; enzyme: Phosphatidate cytidylyltransferase 2 (CDS2); EC 2.7.7.41
5. CDP-DG(16:0/18:0) + Glycerol 3-phosphate => Cytidine monophosphate + PGP(16:0/18:0); enzyme: CDP-diacylglycerol--glycerol-3-phosphate 3-phosphatidyltransferase, mitochondrial (PGS1); EC 2.7.8.5
6. Water + PGP(16:0/18:0) => PG(16:0/18:0) + Phosphate; enzyme: Phosphatidylglycerophosphatase and protein-tyrosine phosphatase 1 (PTPMT1)
7. PG(16:0/18:0) + CDP-DG(22:6(4Z,7Z,10Z,13Z,16Z,19Z)/18:0) => Cytidine monophosphate + CL(16:0/18:0/22:6(4Z,7Z,10Z,13Z,16Z,19Z)/18:0); enzyme: Cardiolipin synthase (CRLS1)

Linked pathways
Glycolysis via Dihydroxyacetone phosphate

Proteins
Phosphatidate cytidylyltransferase 2 (CDS2, O95674); Cardiolipin synthase (CRLS1, Q9UJA2); CDP-diacylglycerol--glycerol-3-phosphate 3-phosphatidyltransferase, mitochondrial (PGS1, Q32NB8); Glycerol-3-phosphate acyltransferase 1, mitochondrial (GPAM, Q9HCL2); Glycerol-3-phosphate dehydrogenase [NAD(+)], cytoplasmic (GPD1, P21695); Phosphatidylglycerophosphatase and protein-tyrosine phosphatase 1 (PTPMT1, Q8WUK0); 1-acyl-sn-glycerol-3-phosphate acyltransferase epsilon (AGPAT5, Q9NUQ2)

Metabolites
CDP-DG(16:0/18:0); CDP-DG(22:6(4Z,7Z,10Z,13Z,16Z,19Z)/18:0); CL(16:0/18:0/22:6(4Z,7Z,10Z,13Z,16Z,19Z)/18:0); Coenzyme A; Cytidine monophosphate; Cytidine triphosphate; Dihydroxyacetone phosphate; Glycerol 3-phosphate; Hydrogen Ion; LPA(16:0/0:0); NAD; NADH; PA(16:0/18:0); PG(16:0/18:0); PGP(16:0/18:0); Palmityl-CoA; Phosphate; Pyrophosphate; Stearoyl-CoA; Water

References
PMID 16678169, PMID 21173190, PMID 22409430, PMID 18238778, PMID 16460752, PMID 24549054, PMID 7772607, PMID 14702039, PMID 17974005